AGORA2 Salmonella enterica subsp enterica serovar Paratyphi A str JX05 19: Urea cycle
Organism: Salmonella enterica subsp enterica serovar Paratyphi A str JX05 19
7 reactions and 10 genes.

reaction | equation | compartment | EC | gene rule | PMID
ACGS: N-acetylglutamate synthase | Acetyl-CoA + L-glutamate => N-acetyl-L-glutamate(2-) + CoA + H+ | cytosol | 2.3.1.1 | 1072570.3.2973_1.peg | -
ACODAr: Acetylornithine deacetylase, reversible | N(2)-acetyl-L-ornithine + H2O <=> Acetate + Ornithine | cytosol | 3.5.1.14, 3.5.1.16 | 1072570.3.1583_10.peg or 1072570.3.2753_14.peg or 1072570.3.3470_8.peg | -
OCBT: ornithine carbamoyltransferase | Carbamoyl phosphate + Ornithine <=> L-citrulline + H+ + phosphate | cytosol | 2.1.3.3 | 1072570.3.4489_21.peg or 1072570.3.4495_21.peg | -
ORNDC: Ornithine Decarboxylase | H+ + Ornithine => CO2 + Putrescine | cytosol | 4.1.1.17 | JXSPA_RS20300 or JXSPA_RS16070 | -
SPMS: Spermidine Synthase | S-Adenosylmethioninamine + Putrescine => 5-Methylthioadenosine + H+ + Spermidine | cytosol | 2.5.1.16 | JXSPA_RS07680 | -
AGPR: N-acetyl-g-glutamyl-phosphate reductase | 2-acetamido-5-oxopentanoate + NADP+ + phosphate <=> N-acetyl-L-gamma-glutamyl phosphate(3-) + H+ + NADPH | cytosol | 1.2.1.38 | 1072570.3.4187.peg | -
G5SADs: L-Glutamate 5-Semialdehyde Dehydratase (Spontaneous) | L-Glutamate 5-semialdehyde => 1-Pyrroline-5-carboxylate + H2O + H+ | cytosol | - | - | -

Genes: 1072570.3.2973_1.peg, 1072570.3.1583_10.peg, 1072570.3.2753_14.peg, 1072570.3.3470_8.peg, 1072570.3.4187.peg, 1072570.3.4489_21.peg, 1072570.3.4495_21.peg, JXSPA_RS20300, JXSPA_RS16070, JXSPA_RS07680